Phenylobacterium-zucineum (paromita98/RECONSTRUCTION-OF-GENOME-SCALE-METABOLIC-MODEL): 1D-myo-inositol hexakisphosphate biosynthesis IV (Dictyostelium)
Organism: Phenylobacterium zucineum
4 reactions and 1 gene.

- D-glucose-6-phosphate <=> Inositol 3-phosphate in the cytosol. 1D-myo-inositol-3-phosphate lyase (isomerizing) (EC 5.5.1.4), encoded by NC_011144_1_2343331_2344407.
- 6-O-phosphonato-alpha-D-glucopyranose <=> Inositol 3-phosphate in the cytosol. 1D-myo-inositol-3-phosphate lyase (isomerizing) (EC 5.5.1.4), encoded by NC_011144_1_2343331_2344407.
- beta-D-Glucose 6-phosphate <=> Inositol 3-phosphate in the cytosol. 1D-myo-inositol-3-phosphate lyase (isomerizing) (EC 5.5.1.4), encoded by NC_011144_1_2343331_2344407.
- H2O + D-glucose-6-phosphate => Phosphate + L-Inositol in the cytosol. myo-Inositol Synthesis (EC 5.5.1.4), encoded by NC_011144_1_2343331_2344407.